One subsystem of iLB1025_tmp (combogenomics/SyntheticMicrobialLoop), a genome-scale metabolic model of an organism or community that the file does not name: 8 reactions.
The model file names no subsystems; reactions are grouped by the subsystem or pathway that their identifiers have in BiGG, VMH, KEGG or MetaCyc, so a group may be only a fragment of its pathway.

1. (9Z)-octadecenoyl-l-carnitine:carnitine antiport (Cytosol to mitochondira)
   L-Carnitine [mitochondrion] + (9Z)-octadecenoyl-l-carnitine [cytoplasm] => L-Carnitine [cytoplasm] + (9Z)-octadecenoyl-l-carnitine [mitochondrion]

2. hexadecanoyl-l-carnitine:carnitine antiport (Cytosol to mitochondira)
   L-Carnitine [mitochondrion] + L-palmitoylcarnitine [cytoplasm] => L-Carnitine [cytoplasm] + L-palmitoylcarnitine [mitochondrion]

3. octadecanoyl-l-carnitine:carnitine antiport (Cytosol to mitochondira)
   L-Carnitine [mitochondrion] + Octadecanoyl-L-carnitine [cytoplasm] => L-Carnitine [cytoplasm] + Octadecanoyl-L-carnitine [mitochondrion]

4. (9Z,12Z)-octadecadienoyl-l-carnitine:carnitine antiport (Cytosol to mitochondira)
   L-Carnitine [mitochondrion] + (9Z,12Z)-octadecadienoyl-l-carnitine [cytoplasm] => L-Carnitine [cytoplasm] + (9Z,12Z)-octadecadienoyl-l-carnitine [mitochondrion]

5. (6Z,9Z,12Z)-octadecatrienoyl-l-carnitine:carnitine antiport (Cytosol to mitochondira)
   L-Carnitine [mitochondrion] + (6Z,9Z,12Z)-octadecatrienoyl-l-carnitine [cytoplasm] => L-Carnitine [cytoplasm] + (6Z,9Z,12Z)-octadecatrienoyl-l-carnitine [mitochondrion]

6. tetradecanoyl-l-carnitine:carnitine antiport (Cytosol to mitochondira)
   L-Carnitine [mitochondrion] + Tetradecanoyl-L-carnitine [cytoplasm] => L-Carnitine [cytoplasm] + Tetradecanoyl-L-carnitine [mitochondrion]

7. (9Z)-hexadecenoyl-l-carnitine:carnitine antiport (Cytosol to mitochondira)
   L-Carnitine [mitochondrion] + (9Z)-hexadecenoyl-l-carnitine [cytoplasm] => L-Carnitine [cytoplasm] + (9Z)-hexadecenoyl-l-carnitine [mitochondrion]

8. Agmatine transport from cytosol to the mitochondria
   Agmatine [cytoplasm] => Agmatine [mitochondrion]

Subsystem: Transport, Mitochondrial